Phenylalanine, tyrosine and tryptophan biosynthesis - Wolbachia endosymbiont of Drosophila simulans wHa
KEGG pathway wen00400
Organism: Wolbachia endosymbiont of Drosophila simulans wHa (Prokaryotes > Bacteria > Alphaproteobacteria > Wolbachia)
The steps and any description are KEGG's general ones. This genome's genes are matched to them by orthology.
Class: Metabolism > Amino acid metabolism

[Reactions]
  Phenylpyruvate <=> L-Phenylalanine. L-Phenylalanine + 2-Oxoglutarate <=> Phenylpyruvate + L-Glutamate (R00694, EC 2.6.1.1). Catalysed by aspartate aminotransferase: aspC (wHa_08620).
  3-(4-Hydroxyphenyl)pyruvate <=> L-Tyrosine. L-Tyrosine + 2-Oxoglutarate <=> 3-(4-Hydroxyphenyl)pyruvate + L-Glutamate (R00734, EC 2.6.1.1). Catalysed by aspartate aminotransferase: aspC.
